Cardiolipin Biosynthesis CL(a-13:0/i-18:0/i-20:0/i-20:0)[rac] (SMP0460769)

Organism: Homo sapiens
Category: Metabolite Pathway / Metabolic

Reactions among these elements:
1. Dihydroxyacetone phosphate + NADH => Glycerol 3-phosphate + NAD; enzyme: Glycerol-3-phosphate dehydrogenase [NAD(+)], cytoplasmic (GPD1)
2. Anteisotridecanoyl-CoA + Glycerol 3-phosphate => Coenzyme A + LysoPA(a-13:0/0:0); enzyme: Glycerol-3-phosphate acyltransferase (GPAM)
3. LysoPA(a-13:0/0:0) + Isooctadecanoyl-CoA => PA(a-13:0/i-18:0) + Coenzyme A; enzyme: 1-Acyl-sn-glycerol-3-phosphate acyltransferase epsilon (AGPAT5)
4. Cytidine triphosphate + PA(a-13:0/i-18:0) => Pyrophosphate + CDP-DG(a-13:0/i-18:0); enzyme: Phosphatidate cytidylyltransferase 2 (CDS2)
5. CDP-DG(a-13:0/i-18:0) + Glycerol 3-phosphate => PGP(a-13:0/i-18:0) + Cytidine monophosphate; enzyme: CDP-diacylglycerol--glycerol-3-phosphate 3-phosphatidyltransferase, mitochondrial (PGS1)

Proteins:
Glycerol-3-phosphate dehydrogenase [NAD(+)], cytoplasmic (GPD1, P21695); 1-Acyl-sn-glycerol-3-phosphate acyltransferase epsilon (AGPAT5, Q9NUQ2); Phosphatidate cytidylyltransferase 2 (CDS2, O95674); CDP-diacylglycerol--glycerol-3-phosphate 3-phosphatidyltransferase, mitochondrial (PGS1, Q32NB8); Phosphatidylglycerophosphatase and protein-tyrosine phosphatase 1 (PTPMT1, Q8WUK0); Cardiolipin synthase (CRLS1, Q9UJA2); Glycerol-3-phosphate acyltransferase

Genes in the diagram:
GPAM

Metabolites:
Anteisotridecanoyl-CoA; CDP-DG(a-13:0/i-18:0); CDP-DG(i-20:0/i-20:0); Coenzyme A; Cytidine monophosphate; Cytidine triphosphate; Dihydroxyacetone phosphate; Glycerol 3-phosphate; Hydrogen Ion; Isooctadecanoyl-CoA; LysoPA(a-13:0/0:0); NAD; NADH; PA(a-13:0/i-18:0); PG(16:0/16:0); PGP(a-13:0/i-18:0); Phosphate; Pyrophosphate; Water

Summary:
Cardiolipin (CL) is an important component of the inner mitochondrial membrane where it constitutes about 20% of the total lipid composition. It is essential for the optimal function of numerous enzymes that are involved in mitochondrial energy metabolism (Wikipedia). Cardiolipin biosynthesis occurs mainly in the mitochondria, but there also exists an alternative synthesis route for CDP-diacylglycerol that takes place in the endoplasmic reticulum. This second route may supplement this pathway. All membrane-localized enzymes are coloured dark green in the image. First, dihydroxyacetone phosphate (or glycerone phosphate) from glycolysis is used by the cytosolic enzyme glycerol-3-phosphate dehydrogenase [NAD(+)] to synthesize sn-glycerol 3-phosphate. Second, the mitochondrial outer membrane enzyme glycerol-3-phosphate acyltransferase esterifies an acyl-group to the sn-1 position of sn-glycerol 3-phosphate to form 1-acyl-sn-glycerol 3-phosphate (lysophosphatidic acid or LPA). Third, the enzyme 1-acyl-sn-glycerol-3-phosphate acyltransferase converts LPA into phosphatidic acid (PA or 1,2-diacyl-sn-glycerol 3-phosphate) by esterifying an acyl-group to the sn-2 position of the glycerol backbone. PA is then transferred to the inner mitochondrial membrane to continue cardiolipin synthesis. Fourth, magnesium-dependent phosphatidate cytidylyltransferase catalyzes the conversion of PA into CDP-diacylglycerol. Fifth, CDP-diacylglycerol--glycerol-3-phosphate 3-phosphatidyltransferase synthesizes phosphatidylglycerophosphate (PGP). Sixth, phosphatidylglycerophosphatase and protein-tyrosine phosphatase dephosphorylates PGP to form phosphatidylglycerol (PG). Last, cardiolipin synthase catalyzes the synthesis of cardiolipin by transferring a phosphatidyl group from a second CDP-diacylglycerol to PG. It requires a divalent metal cation cofactor.

References:
PMID 16678169, PMID 21173190, PMID 22409430, PMID 16460752, PMID 24549054, PMID 7772607, PMID 14702039, PMID 17974005